1217704.0 (lanl/friendlyNets): Lysine biosynthesis
Organism: Acinetobacter sp. NIPH 284
12 reactions and 9 genes.
The model file names no subsystems; reactions are grouped by the subsystem or pathway that their identifiers have in BiGG, VMH, KEGG or MetaCyc, so a group may be only a fragment of its pathway.

- N-Succinyl-L-2,6-diaminopimelate + 2-Oxoglutarate <-> N-Succinyl-L-2-amino-6-oxopimelate + L-Glutamate in the cytosol. N-Succinyl-L-2,6-diaminoheptanedioate:2-oxoglutarate amino-transferase (EC 2.6.1.17), encoded by ENW82130.1.
- H2O + N-Succinyl-L-2,6-diaminopimelate <-> Succinate + LL-2,6-Diaminopimelate in the cytosol. N-Succinyl-LL-2,6-diaminoheptanedioate amidohydrolase (EC 3.5.1.18), encoded by ENW80200.1.
- LL-2,6-Diaminopimelate <-> meso-2,6-Diaminopimelate in the cytosol. LL-2,6-Diaminoheptanedioate 2-epimerase (EC 5.1.1.7), encoded by ENW80399.1.
- UDP-N-acetylmuramoyl-L-alanyl-D-glutamate + ATP + meso-2,6-Diaminopimelate -> UDP-N-acetylmuramoyl-L-alanyl-D-gamma-glutamyl-meso-2-6-diaminopimelate + ADP + Phosphate + H+ in the cytosol. UDP-N-acetylmuramoyl-L-alanyl-D-glutamate:(L)-meso-2,6-diaminoheptanedioate gamma-ligase (ADP-forming) (EC 6.3.2.13), encoded by ENW84675.1.
- ATP + Ala-Ala + UDP-N-acetylmuramoyl-L-alanyl-D-gamma-glutamyl-meso-2-6-diaminopimelate -> ADP + Phosphate + H+ + UDP-N-acetylmuramoyl-L-alanyl-D-glutamyl-6-carboxy-L-lysyl-D-alanyl- D-alanine in the cytosol. UDP-N-acetylmuramoyl-L-alanyl-D-glutamyl-meso-2,6-diaminoheptanedioate:D-alanyl-D-alanine ligase(ADP-forming) (EC 6.3.2.10, 6.3.2.15), encoded by ENW84674.1.
- H+ + meso-2,6-Diaminopimelate -> CO2 + L-Lysine in the cytosol. meso-2,6-diaminoheptanedioate carboxy-lyase (L-lysine-forming) (EC 4.1.1.20), encoded by ENW80400.1.
- Pyruvate + L-Aspartate4-semialdehyde <-> (2S,4S)-4-Hydroxy-2,3,4,5-tetrahydrodipicolinate + H2O + H+ in the cytosol. L-aspartate-4-semialdehyde hydro-lyase [adding pyruvate and cyclizing; (2S,4S)-4-hydroxy-2,3,4,5-tetrahydrodipicolinate-forming] (EC 4.3.3.7), encoded by ENW84573.1.
- H2O + NADP + tetrahydrodipicolinate <-> NADPH + H+ + (2S,4S)-4-Hydroxy-2,3,4,5-tetrahydrodipicolinate in the cytosol. 2,3,4,5-tetrahydrodipicolinate:NADP+ 4-oxidoreductase, encoded by ENW84221.1.
- H2O + NAD + tetrahydrodipicolinate <-> NADH + H+ + (2S,4S)-4-Hydroxy-2,3,4,5-tetrahydrodipicolinate in the cytosol. 2,3,4,5-tetrahydrodipicolinate:NAD+ 4-oxidoreductase (EC 1.17.1.8), encoded by ENW84221.1.
- L-2-Amino-6-oxopimelate -> H2O + H+ + tetrahydrodipicolinate in the cytosol. rxn03012 (EC 3.5.99.-), no gene assigned.
- tetrahydrodipicolinate + H2O + Succinyl-CoA -> CoA + N-Succinyl-L-2-amino-6-oxopimelate in the cytosol. Succinyl-CoA:2,3,4,5-tetrahydropyridine-2,6-dicarboxylate N-succinyltransferase (EC 2.3.1.117), encoded by ENW80469.1.
- NADP + tetrahydrodipicolinate <-> NADPH + H+ + Dihydrodipicolinate in the cytosol. 2,3,4,5-Tetrahydrodipicolinate:NADP+ oxidoreductase (EC 1.3.1.26), encoded by ENW84221.1.